Primary bile acid biosynthesis in Nocardia terpenica
Subsystem of 455432.5 (emmamglass/ProbioticsAndWomensHealth), a genome-scale metabolic model of Nocardia terpenica. It holds 5 reactions and 5 genes.
The model file names no subsystems; reactions are grouped by the subsystem or pathway that their identifiers have in BiGG, VMH, KEGG or MetaCyc, so a group may be only a fragment of its pathway.
Identifiers like rop:ROP_24600 are KEGG genes, often of other species, which seem to stand in for this genome's matching genes.

1. 3alpha,7alpha-dihydroxy-5beta-cholestanoyl-CoA 25-epimerase (rxn14274_c), EC 5.1.99.4
   (25R)-3alpha,7alpha-Dihydroxy-5beta-cholestanoyl-CoA <=> (25S)-3alpha,7alpha-Dihydroxy-5beta-cholestanoyl-CoA  (cytosol)
   Genes: rop:ROP_24600 or ntp:CRH09_37840 or rhj:HZY79_12205 or psuu:Psuf_000870

2. 3alpha,7alpha,12alpha-trihydroxy-5beta-cholestan-26-oyl-CoA25-epimerase (rxn14311_c), EC 5.1.99.4
   (25R)-3alpha,7alpha,12alpha-Trihydroxy-5beta-cholestan-26-oyl-CoA <=> (25S)-3alpha,7alpha,12alpha-Trihydroxy-5beta-cholestan-26-oyl-CoA  (cytosol)
   Genes: rop:ROP_24600 or ntp:CRH09_37840 or rhj:HZY79_12205 or psuu:Psuf_000870

3. 3Alpha,7Alpha,24-Trihydroxy-5Beta-Cholestanoyl-Coa Hydro-Lyase [3Alpha,7Alpha-Dihydroxy-5Beta-Cholest-24-Enoyl-Coa-Forming] (rxn03286_c), EC 4.2.1.107
   H2O + 3alpha,7alpha-Dihydroxy-5beta-cholest-24-enoyl-CoA <=> 3alpha,7alpha,24-Trihydroxy-5beta-cholestanoyl-CoA  (cytosol)
   Genes: pcay:FRD00_09620

4. (24R,25R)-3alpha,7alpha,12alpha,24-tetrahydroxy-5beta-cholestanoyl-CoA hydro-lyase (rxn15496_c), EC 4.2.1.107
   (24R,25R)-3alpha,7alpha,12alpha,24-Tetrahydroxy-5beta-cholestan-26- oyl-CoA <=> H2O + 3alpha,7alpha,12alpha-Trihydroxy-5beta-cholest-24-enoyl-CoA  (cytosol)
   Genes: pcay:FRD00_09620

5. 3alpha,7alpha,12alpha,24-tetrahydroxy-5beta-cholestanoyl-CoA:NAD+ oxidoreductase (rxn15495_c), EC 1.1.1.35
   NAD + (24R,25R)-3alpha,7alpha,12alpha,24-Tetrahydroxy-5beta-cholestan-26- oyl-CoA <=> 3alpha,7alpha,12alpha-Trihydroxy-5beta-24-oxocholestanoyl-CoA + NADH + H+  (cytosol)
   Genes: pcay:FRD00_09620